2-aminoethylphosphonate biosynthesis in an organism or community that the file does not name
Subsystem of GCA_006742065.1 (dienerlab/2026_strain_course), a genome-scale metabolic model of an organism or community that the file does not name. It holds 3 reactions and 3 genes.

1. Phosphoenolpyruvate 2,3-phosphonomutase, EC 5.4.2.9
   Phosphoenolpyruvate ⇌ 3-Phosphonopyruvate  (cytosol)
   Genes: AP019716_1_2834

2. 3-phosphonopyruvate carboxy-lyase, EC 4.1.1.82
   2 H+ + 3-Phosphonopyruvate → CO2 + Phosphonoacetaldehyde  (cytosol)

3. (2-Aminoethyl)phosphonate:pyruvate aminotransferase, EC 2.6.1.37
   Pyruvate + Ciliatine ⇌ L-Alanine + Phosphonoacetaldehyde  (cytosol)
   Genes: AP019716_1_2832 or AP019716_1_3069

Genes: AP019716_1_2834, AP019716_1_2832, AP019716_1_3069